One subsystem of filtered-Reactions.tbl (DriesClose/Validation-PaRMMoSaHN), a genome-scale metabolic model of an organism or community that the file does not name: 35 reactions and 5 genes.

1. L-Leucine:2-oxoglutarate aminotransferase, EC 2.6.1.42
   2-Oxoglutarate + L-Leucine <-> L-Glutamate + 4MOP  (cytosol)
   Genes: BPNJPA_04765
   KEGG R01090; MetaNetX MNXR96229

2. L-Valine:2-oxoglutarate aminotransferase, EC 2.6.1.42
   2-Oxoglutarate + L-Valine <-> L-Glutamate + 3-Methyl-2-oxobutanoate  (cytosol)
   Genes: BPNJPA_04765
   KEGG R01214; MetaNetX MNXR96230

3. L-Isoleucine:2-oxoglutarate aminotransferase, EC 2.6.1.42
   2-Oxoglutarate + L-Isoleucine <-> L-Glutamate + 3MOP  (cytosol)
   Genes: BPNJPA_04765
   KEGG R02199; MetaNetX MNXR96228

4. (S)-3-methyl-2-oxopentanoate:NAD+ 2-oxidoreductase (CoA-methylbutanoylating), EC 1.2.1.25
   NAD + CoA + 3MOP -> CO2 + NADH + 2-Methylbutyryl-CoA  (cytosol)
   MetaNetX MNXR102174

5. 3-methyl-2-oxobutanoate:NAD+ oxidoreductase (CoA-mehtylpropanoylating), EC 1.2.1.25
   NAD + CoA + 3-Methyl-2-oxobutanoate -> CO2 + NADH + Isobutyryl-CoA  (cytosol)
   KEGG R01210; MetaNetX MNXR102173

6. 4-methyl-2-oxopentanoate:NAD+ oxidoreductase (CoA-mehtylpropanoylating), EC 1.2.1.25
   NAD + CoA + 4MOP -> CO2 + NADH + Isovaleryl-CoA  (cytosol)
   KEGG R01651; MetaNetX MNXR102172

7. Butyryl-[acyl-carrier protein]:malonyl-CoA C-acyltransferase(decarboxylating, oxoacyl- and enoyl-reducing), EC 1.3.1.9
   H+ + NADH + But-2-enoyl-[acyl-carrier protein] -> NAD + Butyryl-ACP  (cytosol)
   Genes: BPNJPA_01115 or BPNJPA_01120
   KEGG R04429; MetaNetX MNXR108883

8. butyryl-[acyl-carrier protein]:malonyl-[acyl-carrier-protein] C-acyltransferase (decarboxylating), EC 2.3.1.179, 2.3.1.41
   H+ + Butyryl-ACP + Malonyl-acyl-carrierprotein- -> CO2 + 3-Oxohexanoyl-[acp] + ACP  (cytosol)
   Genes: BPNJPA_01105 or BPNJPA_01115 or BPNJPA_01130
   KEGG R04952; MetaNetX MNXR109245

9. Tetradecanoyl-[acyl-carrier protein]:malonyl-CoA C-acyltransferase(decarboxylating, oxoacyl- and enoyl-reducing), EC 1.3.1.9
   H+ + NADH + (2E)-Tetradecenoyl-[acp] -> NAD + Myristoyl-ACP  (cytosol)
   Genes: BPNJPA_01115 or BPNJPA_01120
   KEGG R04966; MetaNetX MNXR109255

10. Tetradecanoyl-[acyl-carrier protein]:malonyl-[acyl-carrier-protein] C-acyltransferase (decarboxylating), EC 2.3.1.179, 2.3.1.41
   H+ + Myristoyl-ACP + Malonyl-acyl-carrierprotein- -> CO2 + 3-oxohexadecanoyl-acp + ACP  (cytosol)
   Genes: BPNJPA_01105 or BPNJPA_01115 or BPNJPA_01130
   KEGG R04968; MetaNetX MNXR109257

11. Dodecanoyl-[acyl-carrier protein]:malonyl-CoA C-acyltransferase(decarboxylating, oxoacyl- and enoyl-reducing), EC 1.3.1.9
   H+ + NADH + (2E)-Dodecenoyl-[acp] -> NAD + Dodecanoyl-ACP  (cytosol)
   Genes: BPNJPA_01115 or BPNJPA_01120
   KEGG R04724; MetaNetX MNXR109080

12. dodecanoyl-[acyl-carrier-protein]:malonyl-[acyl-carrier-protein] C-acyltransferase (decarboxylating), EC 2.3.1.179, 2.3.1.41
   H+ + Dodecanoyl-ACP + Malonyl-acyl-carrierprotein- -> CO2 + 3-oxotetradecanoyl-acp + ACP  (cytosol)
   Genes: BPNJPA_01105 or BPNJPA_01115 or BPNJPA_01130
   KEGG R04726; MetaNetX MNXR109082

13. Octanoyl-[acyl-carrier protein]:malonyl-CoA C-acyltransferase(decarboxylating, oxoacyl- and enoyl-reducing), EC 1.3.1.9
   H+ + NADH + (2E)-Octenoyl-[acp] -> NAD + Octanoyl-ACP  (cytosol)
   Genes: BPNJPA_01115 or BPNJPA_01120
   KEGG R04958; MetaNetX MNXR109249

14. Octanoyl-[acyl-carrier protein]:malonyl-[acyl-carrier-protein] C-acyltransferase (decarboxylating), EC 2.3.1.179, 2.3.1.41
   H+ + Octanoyl-ACP + Malonyl-acyl-carrierprotein- -> CO2 + 3-oxodecanoyl-acp + ACP  (cytosol)
   Genes: BPNJPA_01105 or BPNJPA_01115 or BPNJPA_01130
   KEGG R04960; MetaNetX MNXR109251

15. Hexanoyl-[acyl-carrier protein]:malonyl-CoA C-acyltransferase(decarboxylating, oxoacyl- and enoyl-reducing), EC 1.3.1.9
   H+ + NADH + (2E)-Hexenoyl-[acp] -> NAD + Hexanoyl-ACP  (cytosol)
   Genes: BPNJPA_01115 or BPNJPA_01120
   KEGG R04955; MetaNetX MNXR109246

16. hexanoyl-[acyl-carrier protein]:malonyl-[acyl-carrier-protein] C-acyltransferase (decarboxylating), EC 2.3.1.179, 2.3.1.41
   H+ + Hexanoyl-ACP + Malonyl-acyl-carrierprotein- -> CO2 + 3-oxooctanoyl-acp + ACP  (cytosol)
   Genes: BPNJPA_01105 or BPNJPA_01115 or BPNJPA_01130
   KEGG R04957; MetaNetX MNXR109248

17. Decanoyl-[acyl-carrier protein]:malonyl-CoA C-acyltransferase(decarboxylating, oxoacyl- and enoyl-reducing), EC 1.3.1.9
   H+ + NADH + (2E)-Decenoyl-[acp] -> NAD + Decanoyl-ACP  (cytosol)
   Genes: BPNJPA_01115 or BPNJPA_01120
   KEGG R04961; MetaNetX MNXR109252

18. Decanoyl-[acyl-carrier protein]:malonyl-[acyl-carrier-protein] C-acyltransferase (decarboxylating), EC 2.3.1.179, 2.3.1.41
   H+ + Decanoyl-ACP + Malonyl-acyl-carrierprotein- -> CO2 + 3-oxododecanoyl-acp + ACP  (cytosol)
   Genes: BPNJPA_01105 or BPNJPA_01115 or BPNJPA_01130
   KEGG R04963; MetaNetX MNXR109254

19. Hexadecanoyl-[acyl-carrier protein]:malonyl-CoA C-acyltransferase(decarboxylating, oxoacyl- and enoyl-reducing), EC 1.3.1.9
   H+ + NADH + (2E)-Hexadecenoyl-[acp] -> NAD + hexadecanoyl-acp  (cytosol)
   Genes: BPNJPA_01115 or BPNJPA_01120
   KEGG R04969; MetaNetX MNXR109258

20. Acyl-[acyl-carrier-protein]:malonyl-[acyl-carrier-protein] C-acyltransferase (decarboxylating), EC 2.3.1.179, 2.3.1.41
   H+ + Malonyl-acyl-carrierprotein- + Acetyl-ACP -> CO2 + Acetoacetyl-ACP + ACP  (cytosol)
   Genes: BPNJPA_01105 or BPNJPA_01115 or BPNJPA_01130
   KEGG R04355; MetaNetX MNXR100912

21. Tetradecanoyl-[acyl-carrier protein]:malonyl-CoA C-acyltransferase(decarboxylating, oxoacyl- and enoyl-reducing and thioester-hydrolysing), EC 2.3.1.86, 2.3.1.85
   H+ + NADPH + (2E)-Tetradecenoyl-[acp] -> NADP + Myristoyl-ACP  (cytosol)
   Genes: BPNJPA_01115
   KEGG R04967; MetaNetX MNXR109256

22. Octanoyl-[acyl-carrier protein]:malonyl-CoA C-acyltransferase(decarboxylating, oxoacyl- and enoyl-reducing and thioester-hydrolysing), EC 2.3.1.86, 2.3.1.85
   H+ + NADPH + (2E)-Octenoyl-[acp] -> NADP + Octanoyl-ACP  (cytosol)
   Genes: BPNJPA_01115 or BPNJPA_01120
   KEGG R04959; MetaNetX MNXR109250

23. Hexadecanoyl-[acyl-carrier protein:malonyl-CoA C-acyltransferase(decarboxylating, oxoacyl- and enoyl-reducing and thioester-hydrolysing), EC 2.3.1.86, 2.3.1.85
   H+ + NADPH + (2E)-Hexadecenoyl-[acp] -> NADP + hexadecanoyl-acp  (cytosol)
   Genes: BPNJPA_01115
   KEGG R04970; MetaNetX MNXR109259

24. Dodecanoyl-[acyl-carrier protein]: malonyl-CoA C-acyltransferase(decarboxylating, oxoacyl- and enoyl-reducing and thioester-hydrolysing), EC 2.3.1.86, 2.3.1.85
   H+ + NADPH + (2E)-Dodecenoyl-[acp] -> NADP + Dodecanoyl-ACP  (cytosol)
   Genes: BPNJPA_01115 or BPNJPA_01120
   KEGG R04725; MetaNetX MNXR109081

25. Decanoyl-[acyl-carrier protein]:malonyl-CoA C-acyltransferase(decarboxylating, oxoacyl- and enoyl-reducing and thioester-hydrolysing), EC 2.3.1.86, 2.3.1.85
   H+ + NADPH + (2E)-Decenoyl-[acp] -> NADP + Decanoyl-ACP  (cytosol)
   Genes: BPNJPA_01115
   KEGG R04962; MetaNetX MNXR109253

26. Hexanoyl-[acyl-carrier protein]:oxoacyl- and enoyl-reducing and thioester-hydrolysing), EC 2.3.1.86, 2.3.1.85
   H+ + NADPH + (2E)-Hexenoyl-[acp] -> NADP + Hexanoyl-ACP  (cytosol)
   Genes: BPNJPA_01115 or BPNJPA_01120
   KEGG R04956; MetaNetX MNXR109247

27. acyl-[acyl-carrier-protein]:NAD+ oxidoreductase, EC 1.3.1.9
   H+ + NADH + trans-2,3-Dehydroacyl-[acyl-carrier protein] -> NAD + Acyl-[acyl-carrier protein]  (cytosol)
   Genes: BPNJPA_01120
   KEGG R01403; MetaNetX MNXR106970

28. Acyl-[acyl-carrier protein]:NADP+ oxidoreductase (A-specific), EC 1.3.1.10, 1.3.1.104, 1.3.1.39
   H+ + NADPH + trans-2,3-Dehydroacyl-[acyl-carrier protein] -> NADP + Acyl-[acyl-carrier protein]  (cytosol)
   Genes: BPNJPA_01120
   KEGG R01404; MetaNetX MNXR106971

29. rxn07579, EC 1.3.1.9
   H+ + NADH + (2E)-Octadecenoyl-[acp] -> NAD + Stearoyl-[acyl-carrier protein]  (cytosol)
   Genes: BPNJPA_01120
   KEGG R07765; MetaNetX MNXR111353

30. enoyl-[acyl-carrier-protein] reductase (NADH) (n-C12:1), EC 1.3.1.9
   H+ + NADH + trans-3-cis-5-dodecenoyl-[acyl-carrier protein] <-> NAD + cis-dodec-5-enoyl-[acyl-carrier protein]  (cytosol)
   Genes: BPNJPA_01120

31. enoyl-[acyl-carrier-protein] reductase (NADH) (n-C14:1), EC 1.3.1.9
   H+ + NADH + trans-3-cis-7-myristoleoyl-[acyl-carrier protein] <-> NAD + Tetradecenoyl-ACP  (cytosol)
   Genes: BPNJPA_01120

32. trans hexadecenoyl-[acp] reductase, EC 1.3.1.9
   H+ + NADH + (2E)-Hexadecenoyl-[acp] -> NAD + Palmitoyl-ACP  (cytosol)
   Genes: BPNJPA_01120

33. trans hexadecenoyl-[acp] reductase (NADPH, B-specific), EC 1.3.1.10, 1.3.1.104, 1.3.1.39
   H+ + NADPH + (2E)-Hexadecenoyl-[acp] <-> NADP + Palmitoyl-ACP  (cytosol)
   Genes: BPNJPA_01120

34. enoyl-[acyl-carrier-protein] reductase (NADH) (n-C16:1), EC 1.3.1.9
   H+ + NADH + trans-3-cis-9-palmitoleoyl-[acyl-carrier protein] <-> NAD + Hexadecenoyl-ACP  (cytosol)
   Genes: BPNJPA_01120

35. enoyl-[acyl-carrier-protein] reductase (NADH) (n-C18:1), EC 1.3.1.9
   H+ + NADH + trans-3-cis-11-vacceoyl-[acyl-carrier protein] <-> NAD + Octadecenoyl-ACP  (cytosol)
   Genes: BPNJPA_01120

Genes: BPNJPA_04765, BPNJPA_01115, BPNJPA_01120, BPNJPA_01105, BPNJPA_01130

Subsystem: odd iso-branched-chain fatty acid biosynthesis